Biosynthesis of amino acids - Abiotrophia defectiva
KEGG pathway adc01230
Organism: Abiotrophia defectiva (Prokaryotes > Bacteria > Bacilli > Abiotrophia)
Genes are placed on KEGG's reference pathway by orthology. The organism may not use every step.
Only part of this genome's gene assignments is listed here.
Class: Pathway map

This map presents a modular architecture of the biosynthesis pathways of twenty amino acids, which may be viewed as consisting of the core part and its extensions. The core part is the KEGG module for conversion of three-carbon compounds from glyceraldehyde-3P to pyruvate, together with the pathways around serine and glycine. This KEGG module is the most conserved one in the KEGG MODULE database and is found in almost all the completely sequenced genomes. The extensions are the pathways containing the reaction modules RM001, RM033, RM032, and RM002 for biosynthesis of branched-chain amino acids (left) and basic amino acids (bottom), and the pathways for biosynthesis of histidine and aromatic amino acids (top right). It is interesting to note that the so-called essential amino acids that cannot be synthesized in human and other organisms generally appear in these extensions. Furthermore, the bottom extension of basic amino acids appears to be most divergent containing multiple pathways for lysine biosynthesis and multiple gene sets for arginine biosynthesis.

## Methionine biosynthesis, aspartate => homoserine => methionine (module M00017, complete in this genome)
1. L-Aspartate => 4-Phospho-L-aspartate. ATP + L-Aspartate <=> ADP + 4-Phospho-L-aspartate (R00480, EC 2.7.2.4). Catalysed by aspartate kinase: FOC79_05900.
2. 4-Phospho-L-aspartate => L-Aspartate 4-semialdehyde. L-Aspartate 4-semialdehyde + Orthophosphate + NADP+ <=> 4-Phospho-L-aspartate + NADPH + H+ (R02291, EC 1.2.1.11). Catalysed by aspartate-semialdehyde dehydrogenase: FOC79_00690.
3. L-Aspartate 4-semialdehyde => L-Homoserine. L-Homoserine + NAD+ <=> L-Aspartate 4-semialdehyde + NADH + H+ (R01773, EC 1.1.1.3). Catalysed by homoserine dehydrogenase: FOC79_05905. Alternatively: L-Homoserine + NADP+ <=> L-Aspartate 4-semialdehyde + NADPH + H+ (R01775, EC 1.1.1.3). Catalysed by homoserine dehydrogenase: FOC79_05905.
4. L-Homoserine => O-Succinyl-L-homoserine. Succinyl-CoA + L-Homoserine <=> CoA + O-Succinyl-L-homoserine (R01777, EC 2.3.1.46). Catalysed by homoserine O-succinyltransferase/O-acetyltransferase: metA (FOC79_02625).
5. O-Succinyl-L-homoserine => L-Cystathionine. O-Succinyl-L-homoserine + L-Cysteine <=> L-Cystathionine + Succinate (R03260, EC 2.5.1.48). Catalysed by cystathionine gamma-synthase: FOC79_02670.
6. From the product of step 3: L-Homoserine => O-Phospho-L-homoserine. ATP + L-Homoserine <=> ADP + O-Phospho-L-homoserine (R01771, EC 2.7.1.39). Catalysed by homoserine kinase: FOC79_05910.
7. O-Phospho-L-homoserine => L-Cystathionine. Reaction R13363.
8. L-Cystathionine => L-Homocysteine. L-Cystathionine + H2O <=> L-Homocysteine + Ammonia + Pyruvate (R01286, EC 4.4.1.13). Catalysed by cysteine-S-conjugate beta-lyase: FOC79_08450.
9. L-Homocysteine => L-Methionine. 5-Methyltetrahydropteroyltri-L-glutamate + L-Homocysteine <=> Tetrahydropteroyltri-L-glutamate + L-Methionine (R04405, EC 2.1.1.14). Catalysed by 5-methyltetrahydropteroyltriglutamate--homocysteine methyltransferase: metE (FOC79_07415).

## Glycolysis, core module involving three-carbon compounds (module M00002, complete in this genome)
1. Glycerone phosphate <=> D-Glyceraldehyde 3-phosphate. D-Glyceraldehyde 3-phosphate <=> Glycerone phosphate (R01015, EC 5.3.1.1). Catalysed by triosephosphate isomerase (TIM): FOC79_01375, FOC79_02235.
2. D-Glyceraldehyde 3-phosphate <=> 3-Phospho-D-glyceroyl phosphate. D-Glyceraldehyde 3-phosphate + Orthophosphate + NAD+ <=> 3-Phospho-D-glyceroyl phosphate + NADH + H+ (R01061, EC 1.2.1.12). Catalysed by glyceraldehyde 3-phosphate dehydrogenase (phosphorylating): gap (FOC79_01385).
3. 3-Phospho-D-glyceroyl phosphate <=> 3-Phospho-D-glycerate. ATP + 3-Phospho-D-glycerate <=> ADP + 3-Phospho-D-glyceroyl phosphate (R01512, EC 2.7.2.3). Catalysed by phosphoglycerate kinase: FOC79_01380.
4. 3-Phospho-D-glycerate <=> 2-Phospho-D-glycerate. 2-Phospho-D-glycerate <=> 3-Phospho-D-glycerate (R01518, EC 5.4.2.11, 5.4.2.12). Catalysed by 2,3-bisphosphoglycerate-dependent phosphoglycerate mutase: gpmA (FOC79_09290); 2,3-bisphosphoglycerate-independent phosphoglycerate mutase: FOC79_01370.
5. 2-Phospho-D-glycerate <=> Phosphoenolpyruvate. 2-Phospho-D-glycerate <=> Phosphoenolpyruvate + H2O (R00658, EC 4.2.1.11). Catalysed by enolase 1/2/3: eno (FOC79_01365).
6. Phosphoenolpyruvate => Pyruvate. ATP + Pyruvate <=> ADP + Phosphoenolpyruvate (R00200, EC 2.7.1.40). Catalysed by pyruvate kinase: pyk (FOC79_08215).

## Pentose phosphate pathway, non-oxidative phase, fructose-6P => ribose-5P (module M00007, complete in this genome)
1. D-Fructose 6-phosphate + D-Glyceraldehyde 3-phosphate <=> D-Erythrose 4-phosphate + D-Xylulose 5-phosphate (R01067, EC 2.2.1.1). Catalysed by transketolase: tkt (FOC79_02890).
2. D-Erythrose 4-phosphate + D-Fructose 6-phosphate <=> Sedoheptulose 7-phosphate + D-Glyceraldehyde 3-phosphate. Sedoheptulose 7-phosphate + D-Glyceraldehyde 3-phosphate <=> D-Erythrose 4-phosphate + D-Fructose 6-phosphate (R08575, EC 2.2.1.2). Catalysed by transaldolase: FOC79_05790.
3. Sedoheptulose 7-phosphate + D-Glyceraldehyde 3-phosphate <=> D-Ribose 5-phosphate + D-Xylulose 5-phosphate (R01641, EC 2.2.1.1). Catalysed by transketolase: tkt.
4. D-Xylulose 5-phosphate <=> D-Ribulose 5-phosphate. D-Ribulose 5-phosphate <=> D-Xylulose 5-phosphate (R01529, EC 5.1.3.1). Catalysed by ribulose-phosphate 3-epimerase: FOC79_00345.
5. D-Ribulose 5-phosphate <=> D-Ribose 5-phosphate. D-Ribose 5-phosphate <=> D-Ribulose 5-phosphate (R01056, EC 5.3.1.6). Catalysed by ribose 5-phosphate isomerase A: rpiA (FOC79_01755).

## Cysteine biosynthesis, serine => cysteine (module M00021, complete in this genome)
1. L-Serine => O-Acetyl-L-serine. L-Serine + Acetyl-CoA <=> O-Acetyl-L-serine + CoA (R00586, EC 2.3.1.30). Catalysed by serine O-acetyltransferase: FOC79_02180.
2. O-Acetyl-L-serine + Hydrogen sulfide => L-Cysteine. O-Acetyl-L-serine + Hydrogen sulfide <=> L-Cysteine + Acetate (R00897, EC 2.5.1.47). Catalysed by cysteine synthase: FOC79_02175.

## Cysteine biosynthesis, methionine => cysteine (module M00609, partly present)
1. L-Methionine => S-Adenosyl-L-methionine. Orthophosphate + Diphosphate + S-Adenosyl-L-methionine <=> ATP + L-Methionine + H2O (R00177, EC 2.5.1.6). Catalysed by S-adenosylmethionine synthetase: FOC79_02055.
2. S-Adenosyl-L-methionine => S-Adenosyl-L-homocysteine. Reaction R10404.
3. S-Adenosyl-L-homocysteine => S-Ribosyl-L-homocysteine. S-Adenosyl-L-homocysteine + H2O <=> S-Ribosyl-L-homocysteine + Adenine (R00194, EC 3.2.2.9). Catalysed by adenosylhomocysteine nucleosidase: mtnN (FOC79_06305), FOC79_07850.
4. S-Ribosyl-L-homocysteine => L-Homocysteine. S-Ribosyl-L-homocysteine <=> (S)-4,5-Dihydroxypentane-2,3-dione + L-Homocysteine (R01291, EC 4.4.1.21). Catalysed by S-ribosylhomocysteine lyase: FOC79_01395.
5. L-Homocysteine => L-Cystathionine. Reaction R10305.
6. L-Cystathionine => L-Cysteine. Reaction R01001.

## Further reactions
  3-Methyl-2-oxobutanoic acid <=> L-Valine. L-Valine + 2-Oxoglutarate <=> 3-Methyl-2-oxobutanoic acid + L-Glutamate (R01214, EC 2.6.1.42). Catalysed by branched-chain amino acid aminotransferase: FOC79_01665.
  (S)-3-Methyl-2-oxopentanoic acid <=> L-Isoleucine. L-Isoleucine + 2-Oxoglutarate <=> (S)-3-Methyl-2-oxopentanoic acid + L-Glutamate (R02199, EC 2.6.1.42). Catalysed by branched-chain amino acid aminotransferase: FOC79_01665.
  N-Succinyl-LL-2,6-diaminoheptanedioate => LL-2,6-Diaminoheptanedioate. N-Succinyl-LL-2,6-diaminoheptanedioate + H2O <=> Succinate + LL-2,6-Diaminoheptanedioate (R02734, EC 3.5.1.18). Catalysed by succinyl-diaminopimelate desuccinylase: FOC79_06745.
  Indoleglycerol phosphate => L-Tryptophan. L-Serine + Indoleglycerol phosphate <=> L-Tryptophan + D-Glyceraldehyde 3-phosphate + H2O (R02722, EC 4.2.1.20). Catalysed by tryptophan synthase beta chain: trpB (FOC79_07740).
  O-Phospho-L-homoserine => L-Threonine. O-Phospho-L-homoserine + H2O <=> L-Threonine + Orthophosphate (R01466, EC 4.2.3.1). Catalysed by threonine synthase: FOC79_06675.
  D-Fructose 6-phosphate <=> D-Fructose 1,6-bisphosphate. ATP + D-Fructose 6-phosphate <=> ADP + D-Fructose 1,6-bisphosphate (R00756, EC 2.7.1.11). Catalysed by 6-phosphofructokinase 1: pfkA (FOC79_08210).
  Phenylpyruvate => L-Phenylalanine. L-Phenylalanine + 2-Oxoglutarate <=> Phenylpyruvate + L-Glutamate (R00694, EC 2.6.1.1). Catalysed by aspartate aminotransferase: FOC79_02290.
  3-(4-Hydroxyphenyl)pyruvate => L-Tyrosine. L-Tyrosine + 2-Oxoglutarate <=> 3-(4-Hydroxyphenyl)pyruvate + L-Glutamate (R00734, EC 2.6.1.1). Catalysed by aspartate aminotransferase: FOC79_02290.
  D-Ribose 5-phosphate => 5-Phospho-alpha-D-ribose 1-diphosphate. ATP + D-Ribose 5-phosphate <=> AMP + 5-Phospho-alpha-D-ribose 1-diphosphate (R01049, EC 2.7.6.1). Catalysed by ribose-phosphate pyrophosphokinase: FOC79_02725.
  L-Aspartate <=> Oxaloacetate. L-Aspartate + 2-Oxoglutarate <=> Oxaloacetate + L-Glutamate (R00355, EC 2.6.1.1). Catalysed by aspartate aminotransferase: FOC79_02290.
  L-Glutamate => L-Glutamine. ATP + L-Glutamate + Ammonia <=> ADP + Orthophosphate + L-Glutamine (R00253, EC 6.3.1.2). Catalysed by glutamine synthetase: glnA (FOC79_03885).
  L-Threonine <=> Glycine. L-Threonine <=> Glycine + Acetaldehyde (R00751, EC 4.1.2.48). Catalysed by threonine aldolase: FOC79_05460.
  Glycine <=> L-Serine. 5,10-Methylenetetrahydrofolate + Glycine + H2O <=> Tetrahydrofolate + L-Serine (R00945, EC 2.1.2.1). Catalysed by glycine hydroxymethyltransferase: FOC79_01640.
  L-Serine => Pyruvate. L-Serine <=> Pyruvate + Ammonia (R00220, EC 4.3.1.17). Catalysed by L-serine dehydratase: FOC79_07475, sdaAA (FOC79_07480).
  O-Phospho-L-serine => L-Cysteine. O-Phospho-L-serine + Hydrogen sulfide <=> L-Cysteine + Orthophosphate (R07274, EC 2.5.1.47). Catalysed by cysteine synthase: FOC79_02175.
  L-Leucine <=> 4-Methyl-2-oxopentanoate. L-Leucine + 2-Oxoglutarate <=> 4-Methyl-2-oxopentanoate + L-Glutamate (R01090, EC 2.6.1.42). Catalysed by branched-chain amino acid aminotransferase: FOC79_01665.

## Modules complete in this genome
  Cysteine biosynthesis, serine => cysteine (M00021)
  Glycolysis, core module involving three-carbon compounds (M00002)
  PRPP biosynthesis, ribose-5P => PRPP (M00005)
  Pentose phosphate pathway, non-oxidative phase, fructose-6P => ribose-5P (M00007)
  Methionine biosynthesis, aspartate => homoserine => methionine (M00017)
  Threonine biosynthesis, aspartate => homoserine => threonine (M00018)
